556261.0 (lanl/friendlyNets): Biotin metabolism
Organism: Clostridium sp. D5
6 reactions and 1 gene.
The model file names no subsystems; reactions are grouped by the subsystem or pathway that their identifiers have in BiGG, VMH, KEGG or MetaCyc, so a group may be only a fragment of its pathway.

1. Biotin:CoA ligase (AMP-forming) (rxn00792_c0), EC 6.2.1.11, 6.3.4.10, 6.3.4.11
   BIOT + ATP -> PPi + Biotinyl-5-AMP  (cytosol)
   Genes: EGB93948.1

2. Biotinyl-5'-AMP:apo-[carboxylase] ligase (AMP-forming) (rxn06864_c0), EC 6.3.4.10, 6.3.4.11, 6.3.4.15
   Biotinyl-5-AMP + Apo-[carboxylase] <-> AMP + H+ + Holo-[carboxylase]  (cytosol)
   Genes: EGB93948.1

3. pimelyl-[acyl-carrier protein] methyl ester hydrolase (rxn16573_c0), EC 3.1.1.85
   O-[S-(6-methoxycarbonylhexanoyl)pantetheine-4'-phosphoryl]-L-serine(1-) residue + H2O -> Methanol + 7-Hydroxy-7-oxoheptanoyl-[acyl-carrier protein]  (cytosol)

4. RXN-11484 (rxn21864_c0), EC 2.3.1.47
   L-Alanine + H+ + 7-Hydroxy-7-oxoheptanoyl-[acyl-carrier protein] -> CO2 + 8-Amino-7-oxononanoate + ACP  (cytosol)

5. S-Adenosyl-L-methionine:8-amino-7-oxononanoate aminotransferase (rxn02312_c0), EC 2.6.1.62
   8-Amino-7-oxononanoate + S-Adenosyl-L-methionine -> 7-8-Diaminononanoate + S-Adenosyl-4-methylthio-2-oxobutanoate  (cytosol)

6. 7,8-Diaminononanoate:carbon-dioxide cyclo-ligase (rxn02277_c0), EC 6.3.3.3
   ATP + CO2 + 7-8-Diaminononanoate -> ADP + Phosphate + 3 H+ + Dethiobiotin  (cytosol)